AGORA2 Klebsiella pneumoniae subsp pneumoniae KPNIH11: Others
Organism: Klebsiella pneumoniae subsp pneumoniae KPNIH11
5 reactions and 11 genes.
Reactions are grouped by the subsystem they have in other AGORA2 strains.

reaction | equation | compartment | EC | gene rule | PMID
2,3-dihydroxybenzoate adenylate synthase | 2,3-Dihydroxybenzoate + ATP + H+ → (2,3-Dihydroxybenzoyl)adenylate + Diphosphate | cytoplasm | 2.7.7.58 | KPNIH11_RS24595 | -
Malonate decarboxylase | Malonate + H+ → Acetate + CO2 | cytoplasm | 4.1.1.89 | KPNIH11_RS05525 and unknown genes and KPNIH11_RS05545 and KPNIH11_RS05535 and (WP_002888347.1 or WP_004152239.1) and KPNIH11_RS05540 | -
NADPH protein-disulfide oxidoreductase | NADP+ + Protein dithiol ⇌ H+ + NADPH + Protein disulfide | cytoplasm | - | KPNIH11_RS02315 | -
triphosphoribosyl-dephospho-CoA synthase | ATP + Dephospho-CoA + H+ ⇌ Adenine + 2-(5-triphosphoribosyl)-3-dephospho-CoA | cytoplasm | - | KPNIH11_RS25960 or WP_002913827.1 | -
Peptide-methionine thioredoxin-disulfide S-oxidoreductase | H2O + Peptide-L-methionine + Oxidized thioredoxin ⇌ Peptide-L-methionine (R)-S-oxide + Reduced thioredoxin | cytoplasm | - | KPNIH11_RS03825 | -

Genes: KPNIH11_RS24595, KPNIH11_RS05525, KPNIH11_RS05545, KPNIH11_RS05535, WP_002888347.1, WP_004152239.1, KPNIH11_RS05540, KPNIH11_RS02315, KPNIH11_RS25960, WP_002913827.1, KPNIH11_RS03825